AGORA2 Streptococcus parasanguinis F0405: Reactions with no subsystem
Organism: Streptococcus parasanguinis F0405
14 reactions and 11 genes.

reaction | equation | compartment | EC | gene rule | PMID
ATP synthase (four protons for one ATP) | ADP [cytosol] + 4 H+ [extracellular space] + phosphate [cytosol] => ATP [cytosol] + H2O [cytosol] + 3 H+ [cytosol] | several | 3.6.3.14 | unknown genes and HMPREF9626_RS02790 and unknown gene and HMPREF9626_RS02805 and HMPREF9626_RS02785 and HMPREF9626_RS02800 and unknown gene and HMPREF9626_RS02795 | -
Fe2 NAD oxidoreductase | 2 Fe2+ + H+ + NAD+ <=> 2 Fe3+ + NADH | cytosol | - | HMPREF9626_RS01710 | -
bio1 | 0.0079397 10-Formyltetrahydrofolate + 0.0079397 2-Demethylmenaquinone 8 + 0.0079397 5-Methyltetrahydrofolate + 0.0079397 acyl carrier protein + 0.0018061 Peptidoglycan polymer (n subunits) + 0.0079397 Adenosylcobalamin + 0.0018061 Anteisoheptadecanoyllipoteichoic acid (n=24), linked, unsubstituted + 0.0018061 Anteisoheptadecanoyllipoteichoic acid (n=24), linked, N-acetyl-D-glucosamine + 0.0018061 Anteisoheptadecanoyllipoteichoic acid (n=24), linked, D-alanine substituted + 0.0018061 Anteisoheptadecanoyllipoteichoic acid (n=24), linked, glucose substituted + 0.26756 L-alanine + 0.0079397 S-Adenosyl-L-methionine + 0.1934 L-arginine + 0.14833 L-asparagine + 0.14833 L-aspartate + 41.2914 ATP + 0.0079397 calcium(2+) + 0.0079397 Chloride + 0.0085871 cardiolipin (tetraoctadecanoyl, n-C18:0) + 0.0085871 cardiolipin (14-methyl-hexadecanoyl, anteiso-C17) + 0.0085871 cardiolipin (15-methyl-hexadecanoyl, iso-C17) + 0.0079397 CoA + 0.0079397 Co2+ + 0.026124 CTP + 0.0079397 Cu2+ + 0.056954 L-cysteine + 0.015588 dATP + 0.011288 dCTP + 0.011288 dGTP + DNA replication + 0.015588 dTTP + 0.0079397 FAD + 0.0079397 Fe2+ + 0.0079397 Fe3+ + 0.261 L-glutamine + 0.261 L-glutamate + 0.40933 Glycine + 0.0018061 glycerol teichoic acid (n=45), linked, unsubstituted + 0.0018061 glycerol teichoic acid (n=45), linked, D-ala substituted + 0.0018061 glycerol teichoic acid (n=45), linked, glucose substituted + 0.0079397 Reduced glutathione + 0.042403 GTP + 41.257 H+ + 0.081948 L-histidine + 0.0018061 Isoheptadecanoyllipoteichoic acid (n=24), linked, unsubstituted + 0.0018061 Isoheptadecanoyllipoteichoic acid (n=24), linked, N-acetyl-D-glucosamine + 0.0018061 Isoheptadecanoyllipoteichoic acid (n=24), linked, D-alanine substituted + 0.0018061 Isoheptadecanoyllipoteichoic acid (n=24), linked, glucose substituted + 0.27043 L-isoleucine + 0.0079397 potassium + 0.34746 L-leucine + 0.3237 L-lysine + 0.1135 L-methionine + 0.0079397 magnesium + 0.0079397 Mn2+ + 0.0079397 Menaquinone 8 + 0.0079397 NAD+ + 0.0079397 NADP+ + 0.0085871 phosphatidylethanolamine (dioctadecanoyl, n-C18:0) + 0.0085871 Phosphatidylethanolamine (14-methyl-hexadecanoyl, anteiso-C17) + 0.0085871 Phosphatidylethanolamine (15-methyl-hexadecanoyl, iso-C17) + 0.0085871 Phosphatidylglycerol (dioctadecanoyl, n-C18:0) + 0.0085871 Phosphatidylglycerol (14-methyl-hexadecanoyl, anteiso-C17) + 0.0085871 Phosphatidylglycerol (15-methyl-hexadecanoyl, iso-C17) + 0.17619 L-phenylalanine + 0.0079397 Protoheme + 0.16103 L-proline + Protein biosynthesis + 0.0079397 Putrescine + 0.0079397 Pyridoxal 5-phosphate + 0.0079397 Ubiquinone-8 + 0.0079397 Riboflavin + RNA transcription + 0.21675 L-serine + 0.0079397 Siroheme + 0.0079397 sulfate + 0.0079397 Spermidine + 0.0018061 Stearoyllipoteichoic acid (n=24), linked, unsubstituted + 0.0018061 Stearoyllipoteichoic acid (n=24), linked, N-acetyl-D-glucosamine + 0.0018061 Stearoyllipoteichoic acid (n=24), linked, D-alanine substituted + 0.0018061 Stearoyllipoteichoic acid (n=24), linked, glucose substituted + 0.0018061 minor teichoic acid (acetylgalactosamine glucose phosphate, n=30) + 0.0079397 5,6,7,8-Tetrahydrofolate + 0.0079397 Thiamine diphosphate + 0.18684 L-threonine + 0.054496 L-tryptophan + 0.11104 L-tyrosine + 0.0018061 Undecaprenyl diphosphate + 0.028225 UTP + 0.30772 L-valine + 0.0079397 Zinc => 0.0072242 Peptidoglycan polymer (n-1 subunits) + 41.257 ADP + 0.0079397 apoprotein + Produced biomass + 0.0079397 Cobinamide + 0.0079397 5,6-Dimethylbenzimidazole + 45.354 H2O + 41.2491 phosphate + 0.1849 Diphosphate | cytosol | - | - | -
flavin reductase (NAD) | H+ + NADH + Riboflavin => NAD+ + Reduced riboflavin | cytosol | 1.5.1.36, 1.5.1.41 | HMPREF9626_RS03430 | -
ferredoxin oxidoreductase | Reduced ferredoxin + NADP+ <=> Oxidized ferredoxin + H+ + NADPH | cytosol | 1.18.1.2 | WP_003003371.1 | -
NADH dehydrogenase (ubiquinone-8 ) | H+ + NADH + Ubiquinone-8 => NAD+ + Ubiquinol-8 | cytosol | 1.6.5.3 | WP_004219706.1 | -
NADH dehydrogenase (ubiquinone-8 & 3.5 protons) | 4.5 H+ [cytosol] + NADH [cytosol] + Ubiquinone-8 [cytosol] => 3.5 H+ [extracellular space] + NAD+ [cytosol] + Ubiquinol-8 [cytosol] | several | 1.6.5.3 | WP_003001563.1 | -
sn-glycerol 3-phosphate:quinone oxidoreductase | Glycerol 3-phosphate + Chinone <=> Dihydroxyacetone phosphate + Hydroquinone | cytosol | - | WP_003002161.1 | -
NADH dehydrogenase (menaquinone-8 & 0 protons) | H+ + Menaquinone 8 + NADH => Menaquinol 8 + NAD+ | cytosol | 1.6.5.3 | WP_004219706.1 | -
Trimethylamine N-oxide reductase (menaquinol 8) | H+ + Menaquinol 8 + Trimethylamine N-oxide => H2O + Menaquinone 8 + trimethylamine | cytosol | 1.6.6.9 | - | -
NADH dehydrogenase (menaquinone-8 & 2 protons) | 3 H+ [cytosol] + Menaquinone 8 [cytosol] + NADH [cytosol] => 2 H+ [extracellular space] + Menaquinol 8 [cytosol] + NAD+ [cytosol] | several | 1.6.5.3 | WP_003001563.1 | -
NADH dehydrogenase (demethylmenaquinone-8 & 2.8 protons) | 2-Demethylmenaquinone 8 [cytosol] + 3.8 H+ [cytosol] + NADH [cytosol] => 2-Demethylmenaquinol 8 [cytosol] + 2.8 H+ [extracellular space] + NAD+ [cytosol] | several | 1.6.5.3 | WP_003001563.1 | -
Trimethylamine N-oxide reductase (demethylmenaquinol 8) | 2-Demethylmenaquinol 8 + H+ + Trimethylamine N-oxide => 2-Demethylmenaquinone 8 + H2O + trimethylamine | cytosol | 1.6.6.9 | - | -
NADH dehydrogenase (demethylmenaquinone-8 & 0 protons) | 2-Demethylmenaquinone 8 + H+ + NADH => 2-Demethylmenaquinol 8 + NAD+ | cytosol | 1.6.5.3 | WP_004219706.1 | -